Phosphotransferase system (PTS) - Bacillus cereus FRI-35
KEGG pathway bcer02060
Organism: Bacillus cereus FRI-35 (Prokaryotes > Bacteria > Bacilli > Bacillus)
Genes are placed on KEGG's reference pathway by orthology. The organism may not use every step.
Class: Environmental Information Processing > Membrane transport

The phosphoenolpyruvate (PEP)-dependent phosphotransferase system (PTS) is a major mechanism used by bacteria for uptake of carbohydrates, particularly hexoses, hexitols, and disaccharides, where the source of energy is from PEP. The PTS consists of two general components, enzyme I (EI) and histidine phosphocarrier protein (HPr), and of membrane-bound sugar specific permeases (enzymes II). Each enzyme II (EII) complex consists of one or two hydrophobic integral membrane domains (domains C and D) and two hydrophilic domains (domains A and B). EII complexes may exist as distinct proteins or as a single multidomain protein. The PTS catalyzes the uptake of carbohydrates and their conversion into their respective phosphoesters during transport. There are four successive phosphoryl transfers in the PTS. Initial autophosphorylation of EI, using PEP as a substrate, is followed by transfer of the phosphoryl group from EI to HPr. EIIA catalyzes the self-phosphoryl transfer from HPr after which the phosphoryl group is transferred to histidine or cysteine residues of EIIB. The sugar is transported through the membrane-bound EIIC and is phosphorylated by the appropriate sugar-specific EIIB.

[Interactions and regulation (reference wiring, genes placed by orthology)]
Key: -> activation, -| inhibition, => induced expression, =| repressed expression, --- binding, -+- dissociation, ..> indirect effect, -/- lost interaction, ... state change.
BCK_14965 [ptsI] -> BCK_14960 [ptsH] (phosphorylation)
BCK_14960 [ptsH] -> BCK_08760 [crr]; BCK_05625 [nagE]; BCK_04065 [scrA]; BCK_03455 [bglF]; the complex of BCK_04995 [treB] + BCK_08760 [crr]; the complex of BCK_04210 [celB] group (BCK_04210 [celB], BCK_09330 [celB], BCK_09345 [celB], BCK_22655 [celB]) + BCK_04215 [celA] group (BCK_04215 [celA], BCK_09325 [celA], BCK_09340 [celA], BCK_22660 [celA]) + BCK_04220 [celC]/BCK_09335 [celC]/BCK_09350 [celC]; BCK_14955 [ptsG] (phosphorylation)
BCK_08760 [crr] is linked to D-Glucose 6-phosphate (relation type not given)
BCK_14955 [ptsG] is linked to D-Glucose 6-phosphate (relation type not given)
BCK_05625 [nagE] is linked to N-Acetyl-D-glucosamine 6-phosphate (relation type not given)
BCK_08760 [crr] is linked to Maltose 6'-phosphate/D-Glucose 6-phosphate (relation type not given)
BCK_03455 [bglF] is linked to Arbutin 6-phosphate/Salicin 6-phosphate (relation type not given)
BCK_04065 [scrA] is linked to Sucrose 6-phosphate (relation type not given)
BCK_08760 [crr] is linked to Arbutin 6-phosphate/Salicin 6-phosphate/6-Phospho-beta-D-glucosyl-(1,4)-D-glucose (relation type not given)
BCK_08760 [crr] is linked to N-Acetylmuramic acid 6-phosphate (relation type not given)
The complex of BCK_04995 [treB] + BCK_08760 [crr] is linked to alpha,alpha'-Trehalose 6-phosphate (relation type not given)
The complex of BCK_04210 [celB] group + BCK_04215 [celA] group + BCK_04220 [celC]/BCK_09335 [celC]/BCK_09350 [celC] is linked to N,N'-Diacetylchitobiose 6'-phosphate/6-Phospho-beta-D-glucosyl-(1,4)-D-glucose (relation type not given)
BCK_14960 [ptsH] -> BCK_16660 [fruA] (phosphorylation)
D-Glucose is linked to BCK_08760 [crr] (relation type not given)
BCK_16655 [fruK] is linked to beta-D-Fructose 1,6-bisphosphate (relation type not given)
N-Acetyl-D-glucosamine is linked to BCK_05625 [nagE] (relation type not given)
Maltose/D-Glucose is linked to BCK_08760 [crr] (relation type not given)
D-Glucose/D-Glucoside is linked to BCK_14955 [ptsG] (relation type not given)
Sucrose is linked to BCK_04065 [scrA] (relation type not given)
Arbutin/Salicin is linked to BCK_03455 [bglF] (relation type not given)
Arbutin/Salicin/Cellobiose is linked to BCK_08760 [crr] (relation type not given)
alpha,alpha-Trehalose is linked to the complex of BCK_04995 [treB] + BCK_08760 [crr] (relation type not given)
N-Acetylmuramate is linked to BCK_08760 [crr] (relation type not given)
Cellobiose/Chitobiose is linked to the complex of BCK_04210 [celB] group + BCK_04215 [celA] group + BCK_04220 [celC]/BCK_09335 [celC]/BCK_09350 [celC] (relation type not given)

[Genes]
BCK_14965: phosphoenolpyruvate-protein phosphotransferase [K08483; EC 2.7.3.9]
BCK_14960: phosphocarrier protein HPr [K02784]
BCK_14955: PTS system glucose-specific transporter subunit IICBA [K20118; EC 2.7.1.199]
BCK_08760: PTS system glucose-specific transporter subunit IIA [K02777; EC 2.7.1.-]
BCK_05625: PTS system N-acetylglucosamine-specific transporter subunit IIBC [K02804; EC 2.7.1.193]
BCK_05980: PTS system transporter subunit IICB [K20108; EC 2.7.1.208]
BCK_04065: PTS system sucrose-specific transporter subunit IIBC [K02810; EC 2.7.1.211]
BCK_03455: PTS system beta-glucoside-specific transporter subunits IIABC [K02757; EC 2.7.1.-]
BCK_04995: PTS system trehalose-specific transporter subunits IIBC [K02819; EC 2.7.1.201]
BCK_04220: PTS system cellobiose-specific transporter subunit IIA [K02759; EC 2.7.1.196, 2.7.1.205]
BCK_09335: PTS system cellobiose-specific transporter subunit IIA [K02759; EC 2.7.1.196, 2.7.1.205]
BCK_09350: PTS system, lichenan oligosaccharide-specific IIA component [K02759; EC 2.7.1.196, 2.7.1.205]
BCK_04215: PTS system cellobiose-specific transporter subunit IIB [K02760; EC 2.7.1.196, 2.7.1.205]
BCK_09325: PTS system cellobiose-specific transporter subunit IIB [K02760; EC 2.7.1.196, 2.7.1.205]
BCK_09340: PTS system, lichenan-specific IIB component [K02760; EC 2.7.1.196, 2.7.1.205]
BCK_22660: PTS system cellobiose-specific transporter subunit IIB [K02760; EC 2.7.1.196, 2.7.1.205]
BCK_04210: PTS system cellobiose-specific transporter subunit IIC [K02761]
BCK_09330: PTS system cellobiose-specific transporter subunit IIC [K02761]
BCK_09345: PTS system cellobiose-specific transporter subunit IIC [K02761]
BCK_22655: PTS system, cellobiose-specific IIC component, putative [K02761]
BCK_16660: PTS fructose-specific enzyme IIBC component [K02770; EC 2.7.1.202]
BCK_16655: 1-phosphofructokinase [K00882; EC 2.7.1.56]
